# Purine metabolism - Mycobacterium tuberculosis CCDC5180
KEGG pathway mtl00230
Organism: Mycobacterium tuberculosis CCDC5180 (Prokaryotes > Bacteria > Actinomycetota > Mycobacterium)
Projected from a reference pathway through KEGG orthologs, so not all of it need apply to this organism.
Class: Metabolism > Nucleotide metabolism

Guanine ribonucleotide biosynthesis, IMP => GDP,GTP (module M00050, complete in this genome):
1. IMP => Xanthosine 5'-phosphate. IMP + NAD+ + H2O <=> Xanthosine 5'-phosphate + NADH + H+ (R01130, EC 1.1.1.205). Catalysed by IMP dehydrogenase: CCDC5180_3108, CCDC5180_3109.
2. Xanthosine 5'-phosphate => GMP. ATP + Xanthosine 5'-phosphate + Ammonia <=> AMP + Diphosphate + GMP (R01230, EC 6.3.5.2). Catalysed by GMP synthase (glutamine-hydrolysing): CCDC5180_3095. Alternatively: ATP + Xanthosine 5'-phosphate + L-Glutamine + H2O <=> AMP + Diphosphate + GMP + L-Glutamate (R01231, EC 6.3.5.2). Catalysed by GMP synthase (glutamine-hydrolysing): CCDC5180_3095.
3. GMP <=> GDP. ATP + GMP <=> ADP + GDP (R00332, EC 2.7.4.8). Catalysed by guanylate kinase: CCDC5180_1278.
4. GDP <=> GTP. ATP + GDP <=> ADP + GTP (R00330, EC 2.7.4.6). Catalysed by nucleoside-diphosphate kinase: CCDC5180_2228.

Adenine ribonucleotide biosynthesis, IMP => ADP,ATP (module M00049, complete in this genome):
1. IMP => N6-(1,2-Dicarboxyethyl)-AMP. GTP + IMP + L-Aspartate <=> GDP + Orthophosphate + N6-(1,2-Dicarboxyethyl)-AMP (R01135, EC 6.3.4.4). Catalysed by adenylosuccinate synthase: CCDC5180_0330.
2. N6-(1,2-Dicarboxyethyl)-AMP => AMP. N6-(1,2-Dicarboxyethyl)-AMP <=> Fumarate + AMP (R01083, EC 4.3.2.2). Catalysed by adenylosuccinate lyase: CCDC5180_0711.
3. AMP <=> ADP. ATP + AMP <=> 2 ADP (R00127, EC 2.7.4.3). Catalysed by adenylate kinase: CCDC5180_0670.
4. ADP <=> ATP. ATP + NDP <=> ADP + Nucleoside triphosphate (R00331, EC 2.7.4.6). Catalysed by nucleoside-diphosphate kinase: CCDC5180_2228.

Deoxyribonucleotide biosynthesis, ADP/GDP/CDP/UDP => dATP/dGTP/dCTP/dUTP (module M00053, complete in this genome):
1. ADP => dADP. dADP + Thioredoxin disulfide + H2O <=> Thioredoxin + ADP (R02017, EC 1.17.4.1). Catalysed by ribonucleoside-diphosphate reductase alpha chain: CCDC5180_2773, CCDC5180_0527; ribonucleoside-diphosphate reductase beta chain: CCDC5180_2770, CCDC5180_0216, CCDC5180_1805.
2. dADP <=> dATP. ATP + dADP <=> ADP + dATP (R01137, EC 2.7.4.6). Catalysed by nucleoside-diphosphate kinase: CCDC5180_2228.
3. New starting compound: GDP => dGDP. dGDP + Thioredoxin disulfide + H2O <=> GDP + Thioredoxin (R02019, EC 1.17.4.1). Catalysed by ribonucleoside-diphosphate reductase alpha chain: CCDC5180_2773, CCDC5180_0527; ribonucleoside-diphosphate reductase beta chain: CCDC5180_2770, CCDC5180_0216, CCDC5180_1805.
4. dGDP <=> dGTP. ATP + dGDP <=> ADP + dGTP (R01857, EC 2.7.4.6). Catalysed by nucleoside-diphosphate kinase: CCDC5180_2228.
5. New starting compound: CDP => dCDP. dCDP + Thioredoxin disulfide + H2O <=> Thioredoxin + CDP (R02024, EC 1.17.4.1). Catalysed by ribonucleoside-diphosphate reductase alpha chain: CCDC5180_2773, CCDC5180_0527; ribonucleoside-diphosphate reductase beta chain: CCDC5180_2770, CCDC5180_0216, CCDC5180_1805.
6. dCDP => dCTP. ATP + dCDP <=> ADP + dCTP (R02326, EC 2.7.4.6). Catalysed by nucleoside-diphosphate kinase: CCDC5180_2228.
7. New starting compound: UDP => dUDP. dUDP + Thioredoxin disulfide + H2O <=> Thioredoxin + UDP (R02018, EC 1.17.4.1). Catalysed by ribonucleoside-diphosphate reductase alpha chain: CCDC5180_2773, CCDC5180_0527; ribonucleoside-diphosphate reductase beta chain: CCDC5180_2770, CCDC5180_0216, CCDC5180_1805.
8. dUDP => dUTP. ATP + dUDP <=> ADP + dUTP (R02331, EC 2.7.4.6). Catalysed by nucleoside-diphosphate kinase: CCDC5180_2228.

De novo purine biosynthesis, PRPP + glutamine => IMP (module M00048, partly present):
1. 5-Phospho-alpha-D-ribose 1-diphosphate + L-Glutamine => 5-Phosphoribosylamine. 5-Phosphoribosylamine + Diphosphate + L-Glutamate <=> L-Glutamine + 5-Phospho-alpha-D-ribose 1-diphosphate + H2O (R01072, EC 2.4.2.14). Catalysed by amidophosphoribosyltransferase: CCDC5180_0739.
2. 5-Phosphoribosylamine => 5'-Phosphoribosylglycinamide. ATP + 5-Phosphoribosylamine + Glycine <=> ADP + Orthophosphate + 5'-Phosphoribosylglycinamide (R04144, EC 6.3.4.13). Catalysed by phosphoribosylamine---glycine ligase: CCDC5180_0706.
3. 5'-Phosphoribosylglycinamide => 5'-Phosphoribosyl-N-formylglycinamide. 10-Formyltetrahydrofolate + 5'-Phosphoribosylglycinamide <=> Tetrahydrofolate + 5'-Phosphoribosyl-N-formylglycinamide (R04325, EC 2.1.2.2). Catalysed by phosphoribosylglycinamide formyltransferase 1: CCDC5180_0873. Alternatively: Formate + ATP + 5'-Phosphoribosylglycinamide <=> ADP + Orthophosphate + 5'-Phosphoribosyl-N-formylglycinamide (R06974, EC 6.3.1.21). Catalysed by phosphoribosylglycinamide formyltransferase 2: CCDC5180_0359.
4. 5'-Phosphoribosyl-N-formylglycinamide => 2-(Formamido)-N1-(5'-phosphoribosyl)acetamidine. ATP + 5'-Phosphoribosyl-N-formylglycinamide + L-Glutamine + H2O <=> ADP + Orthophosphate + 2-(Formamido)-N1-(5'-phosphoribosyl)acetamidine + L-Glutamate (R04463, EC 6.3.5.3). Catalysed by phosphoribosylformylglycinamidine synthase subunit PurQ / glutaminase: CCDC5180_0721; phosphoribosylformylglycinamidine synthase subunit PurL: CCDC5180_0735.
5. 2-(Formamido)-N1-(5'-phosphoribosyl)acetamidine => Aminoimidazole ribotide. ATP + 2-(Formamido)-N1-(5'-phosphoribosyl)acetamidine <=> ADP + Orthophosphate + Aminoimidazole ribotide (R04208, EC 6.3.3.1). Catalysed by phosphoribosylformylglycinamidine cyclo-ligase: CCDC5180_0740.
6. Aminoimidazole ribotide => 5-Carboxyamino-1-(5-phospho-D-ribosyl)imidazole. ATP + Aminoimidazole ribotide + HCO3- <=> ADP + Orthophosphate + 5-Carboxyamino-1-(5-phospho-D-ribosyl)imidazole (R07404, EC 6.3.4.18). Catalysed by 5-(carboxyamino)imidazole ribonucleotide synthase: CCDC5180_2986.
7. 5-Carboxyamino-1-(5-phospho-D-ribosyl)imidazole <=> 1-(5-Phospho-D-ribosyl)-5-amino-4-imidazolecarboxylate (R07405, EC 5.4.99.18). Catalysed by 5-(carboxyamino)imidazole ribonucleotide mutase: CCDC5180_2985.
8. 1-(5-Phospho-D-ribosyl)-5-amino-4-imidazolecarboxylate <=> 1-(5'-Phosphoribosyl)-5-amino-4-(N-succinocarboxamide)-imidazole. ATP + 1-(5-Phospho-D-ribosyl)-5-amino-4-imidazolecarboxylate + L-Aspartate <=> ADP + Orthophosphate + 1-(5'-Phosphoribosyl)-5-amino-4-(N-succinocarboxamide)-imidazole (R04591, EC 6.3.2.6). Catalysed by phosphoribosylaminoimidazole-succinocarboxamide synthase: CCDC5180_0714.
9. 1-(5'-Phosphoribosyl)-5-amino-4-(N-succinocarboxamide)-imidazole <=> 1-(5'-Phosphoribosyl)-5-amino-4-imidazolecarboxamide. 1-(5'-Phosphoribosyl)-5-amino-4-(N-succinocarboxamide)-imidazole <=> Fumarate + 1-(5'-Phosphoribosyl)-5-amino-4-imidazolecarboxamide (R04559, EC 4.3.2.2). Catalysed by adenylosuccinate lyase: CCDC5180_0711.
10. 1-(5'-Phosphoribosyl)-5-amino-4-imidazolecarboxamide => 1-(5'-Phosphoribosyl)-5-formamido-4-imidazolecarboxamide. 10-Formyltetrahydrofolate + 1-(5'-Phosphoribosyl)-5-amino-4-imidazolecarboxamide <=> Tetrahydrofolate + 1-(5'-Phosphoribosyl)-5-formamido-4-imidazolecarboxamide (R04560, EC 2.1.2.3). Catalysed by phosphoribosylaminoimidazolecarboxamide formyltransferase / IMP cyclohydrolase: CCDC5180_0874.
11. 1-(5'-Phosphoribosyl)-5-formamido-4-imidazolecarboxamide <=> IMP. IMP + H2O <=> 1-(5'-Phosphoribosyl)-5-formamido-4-imidazolecarboxamide (R01127, EC 3.5.4.10). Catalysed by phosphoribosylaminoimidazolecarboxamide formyltransferase / IMP cyclohydrolase: CCDC5180_0874.

Further reactions:
Adenosine => Inosine. Adenosine + H2O <=> Inosine + Ammonia (R01560, EC 3.5.4.4). Catalysed by adenosine deaminase: CCDC5180_3023; purine-nucleoside/S-methyl-5'-thioadenosine phosphorylase / adenosine deaminase: CCDC5180_1960.
Inosine <=> Hypoxanthine. Inosine + Orthophosphate <=> Hypoxanthine + alpha-D-Ribose 1-phosphate (R01863, EC 2.4.2.1). Catalysed by purine-nucleoside phosphorylase: CCDC5180_3016; purine-nucleoside/S-methyl-5'-thioadenosine phosphorylase / adenosine deaminase: CCDC5180_1960.
Guanosine <=> Guanine. Guanosine + Orthophosphate <=> Guanine + alpha-D-Ribose 1-phosphate (R02147, EC 2.4.2.1). Catalysed by purine-nucleoside phosphorylase: CCDC5180_3016; purine-nucleoside/S-methyl-5'-thioadenosine phosphorylase / adenosine deaminase: CCDC5180_1960.
D-Ribose 5-phosphate => 5-Phospho-alpha-D-ribose 1-diphosphate. ATP + D-Ribose 5-phosphate <=> AMP + 5-Phospho-alpha-D-ribose 1-diphosphate (R01049, EC 2.7.6.1). Catalysed by ribose-phosphate pyrophosphokinase: CCDC5180_0932.
1-(5'-Phosphoribosyl)-5-amino-4-imidazolecarboxamide <=> 5-Amino-4-imidazolecarboxyamide. 1-(5'-Phosphoribosyl)-5-amino-4-imidazolecarboxamide + Diphosphate <=> 5-Amino-4-imidazolecarboxyamide + 5-Phospho-alpha-D-ribose 1-diphosphate (R04378, EC 2.4.2.7). Catalysed by adenine phosphoribosyltransferase: CCDC5180_2353.
Hypoxanthine => IMP. IMP + Diphosphate <=> Hypoxanthine + 5-Phospho-alpha-D-ribose 1-diphosphate (R01132, EC 2.4.2.8). Catalysed by hypoxanthine phosphoribosyltransferase: CCDC5180_3311.
Adenine <=> Deoxyadenosine. Deoxyadenosine + Orthophosphate <=> Adenine + 2-Deoxy-D-ribose 1-phosphate (R02557, EC 2.4.2.1). Catalysed by purine-nucleoside phosphorylase: CCDC5180_3016.
dAMP <=> dADP. ATP + dAMP <=> ADP + dADP (R01547, EC 2.7.4.3). Catalysed by adenylate kinase: CCDC5180_0670.
Deoxyadenosine => Deoxyinosine. Deoxyadenosine + H2O <=> Deoxyinosine + Ammonia (R02556, EC 3.5.4.4). Catalysed by adenosine deaminase: CCDC5180_3023.
Deoxyinosine <=> Hypoxanthine. Deoxyinosine + Orthophosphate <=> Hypoxanthine + 2-Deoxy-D-ribose 1-phosphate (R02748, EC 2.4.2.1). Catalysed by purine-nucleoside phosphorylase: CCDC5180_3016.
AMP <=> Adenine. AMP + Diphosphate <=> Adenine + 5-Phospho-alpha-D-ribose 1-diphosphate (R00190, EC 2.4.2.7). Catalysed by adenine phosphoribosyltransferase: CCDC5180_2353.
Inosine => Hypoxanthine. Inosine + H2O <=> Hypoxanthine + D-Ribose (R01770, EC 3.2.2.1). Catalysed by purine nucleosidase: CCDC5180_3091.
Adenosine <=> AMP. ATP + Adenosine <=> ADP + AMP (R00185, EC 2.7.1.20). Catalysed by adenosine kinase: CCDC5180_2010.
Adenosine => Adenine. Adenosine + H2O <=> Adenine + D-Ribose (R01245, EC 3.2.2.1). Catalysed by purine nucleosidase: CCDC5180_3091.
Adenosine <=> Adenine. Adenosine + Orthophosphate <=> Adenine + alpha-D-Ribose 1-phosphate (R01561, EC 2.4.2.1). Catalysed by purine-nucleoside phosphorylase: CCDC5180_3016; purine-nucleoside/S-methyl-5'-thioadenosine phosphorylase / adenosine deaminase: CCDC5180_1960.
Xanthine => Xanthosine 5'-phosphate. Xanthosine 5'-phosphate + Diphosphate <=> Xanthine + 5-Phospho-alpha-D-ribose 1-diphosphate (R02142, EC 2.4.2.8). Catalysed by hypoxanthine phosphoribosyltransferase: CCDC5180_3311.
Xanthosine => Xanthine. Xanthosine + H2O <=> Xanthine + D-Ribose (R02143, EC 3.2.2.1). Catalysed by purine nucleosidase: CCDC5180_3091.
Xanthosine <=> Xanthine. Xanthosine + Orthophosphate <=> Xanthine + alpha-D-Ribose 1-phosphate (R02297, EC 2.4.2.1). Catalysed by purine-nucleoside phosphorylase: CCDC5180_3016.
Urea => HCO3- + Ammonia. Urea + 2 H2O <=> HCO3- + 2 Ammonia (R13420, EC 3.5.1.5). Catalysed by urease subunit alpha: CCDC5180_1685; urease subunit beta: CCDC5180_1684; urease subunit gamma: CCDC5180_1683.
ADP => P1,P4-Bis(5'-adenosyl)tetraphosphate. ADP + ATP <=> Orthophosphate + P1,P4-Bis(5'-adenosyl)tetraphosphate (R00126, EC 2.7.7.53). Catalysed by ATP adenylyltransferase: CCDC5180_2381.
ATP => AMP. ATP + H2O <=> AMP + Diphosphate (R00087, EC 3.6.1.9). Catalysed by nucleoside triphosphate diphosphatase: CCDC5180_0936.
ATP => 3',5'-Cyclic AMP. ATP <=> 3',5'-Cyclic AMP + Diphosphate (R00089, EC 4.6.1.1). Catalysed by adenylate cyclase: CCDC5180_1160, CCDC5180_1490, CCDC5180_3330.
GMP => IMP. IMP + Ammonia + NADP+ <=> GMP + NADPH + H+ (R01134, EC 1.7.1.7). Catalysed by GMP reductase: CCDC5180_1679.
Guanosine => Guanine. Guanosine + H2O <=> Guanine + D-Ribose (R01677, EC 3.2.2.1). Catalysed by purine nucleosidase: CCDC5180_3091.
Guanine => GMP. GMP + Diphosphate <=> Guanine + 5-Phospho-alpha-D-ribose 1-diphosphate (R01229, EC 2.4.2.8). Catalysed by hypoxanthine phosphoribosyltransferase: CCDC5180_3311.
dGTP => dGMP. dGTP + H2O <=> dGMP + Diphosphate (R01855, EC 3.6.1.-). Catalysed by XTP/dITP diphosphohydrolase: CCDC5180_1233.
dGMP <=> dGDP. ATP + dGMP <=> ADP + dGDP (R02090, EC 2.7.4.8). Catalysed by guanylate kinase: CCDC5180_1278.
N6-Succino-2-amino-2'-deoxyadenylate => dZMP. N6-Succino-2-amino-2'-deoxyadenylate <=> dZMP + Fumarate (R12851, EC 4.3.2.2). Catalysed by adenylosuccinate lyase: CCDC5180_0711.
dZMP => dZDP. dZMP + ATP <=> dZDP + ADP (R12852, EC 2.7.4.8). Catalysed by guanylate kinase: CCDC5180_1278.
dZDP => dZTP. dZDP + ATP <=> dZTP + ADP (R12853, EC 2.7.4.6). Catalysed by nucleoside-diphosphate kinase: CCDC5180_2228.
Deoxyguanosine <=> Guanine. Deoxyguanosine + Orthophosphate <=> Guanine + 2-Deoxy-D-ribose 1-phosphate (R01969, EC 2.4.2.1). Catalysed by purine-nucleoside phosphorylase: CCDC5180_3016.
dGTP => Deoxyguanosine. dGTP + H2O <=> Deoxyguanosine + Triphosphate (R01856, EC 3.1.5.1). Catalysed by dGTPase: CCDC5180_2140.
GTP => GMP. GTP + H2O <=> GMP + Diphosphate (R00426, EC 3.6.1.9). Catalysed by nucleoside triphosphate diphosphatase: CCDC5180_0936.
GTP => Guanosine 3'-diphosphate 5'-triphosphate. ATP + GTP <=> AMP + Guanosine 3'-diphosphate 5'-triphosphate (R00429, EC 2.7.6.5). Catalysed by GTP diphosphokinase / guanosine-3',5'-bis(diphosphate) 3'-diphosphatase: CCDC5180_2352.
Guanosine 3'-diphosphate 5'-triphosphate <=> Guanosine 3',5'-bis(diphosphate). Guanosine 3'-diphosphate 5'-triphosphate + H2O <=> Guanosine 3',5'-bis(diphosphate) + Orthophosphate (R03409, EC 3.6.1.11, 3.6.1.40). Catalysed by exopolyphosphatase / guanosine-5'-triphosphate,3'-diphosphate pyrophosphatase: CCDC5180_0459, CCDC5180_0941.
Guanosine 3',5'-bis(diphosphate) <=> GDP. Guanosine 3',5'-bis(diphosphate) + H2O <=> GDP + Diphosphate (R00336, EC 3.1.7.2). Catalysed by GTP diphosphokinase / guanosine-3',5'-bis(diphosphate) 3'-diphosphatase: CCDC5180_2352.
GTP => 3',5'-Cyclic GMP. GTP <=> 3',5'-Cyclic GMP + Diphosphate (R00434, EC 4.6.1.1). Catalysed by adenylate cyclase: CCDC5180_1160, CCDC5180_1490, CCDC5180_3330.
IDP <=> ITP. ATP + IDP <=> ADP + ITP (R00722, EC 2.7.4.6). Catalysed by nucleoside-diphosphate kinase: CCDC5180_2228.
ITP => IMP. ITP + H2O <=> IMP + Diphosphate (R00720, EC 3.6.1.66). Catalysed by XTP/dITP diphosphohydrolase: CCDC5180_1233; nucleoside triphosphate diphosphatase: CCDC5180_0936.
alpha-D-Ribose 1-phosphate <=> D-Ribose 5-phosphate (R01057, EC 5.4.2.2). Catalysed by phosphoglucomutase: CCDC5180_2789.
XTP => Xanthosine 5'-phosphate. XTP + H2O <=> Xanthosine 5'-phosphate + Diphosphate (R02720, EC 3.6.1.66). Catalysed by XTP/dITP diphosphohydrolase: CCDC5180_1233.
dIDP <=> dITP. ATP + dIDP <=> ADP + dITP (R03530, EC 2.7.4.6). Catalysed by nucleoside-diphosphate kinase: CCDC5180_2228.
dITP => 2'-Deoxyinosine 5'-phosphate. dITP + H2O <=> 2'-Deoxyinosine 5'-phosphate + Diphosphate (R03531, EC 3.6.1.66). Catalysed by XTP/dITP diphosphohydrolase: CCDC5180_1233.
Sulfate => Adenylyl sulfate. ATP + Sulfate <=> Diphosphate + Adenylyl sulfate (R00529, EC 2.7.7.4). Catalysed by bifunctional enzyme CysN/CysC: CCDC5180_1181; sulfate adenylyltransferase subunit 2: CCDC5180_1180.
Adenylyl sulfate => 3'-Phosphoadenylyl sulfate. ATP + Adenylyl sulfate <=> ADP + 3'-Phosphoadenylyl sulfate (R00509, EC 2.7.1.25). Catalysed by bifunctional enzyme CysN/CysC: CCDC5180_1181.
Adenylyl sulfate => P1,P4-Bis(5'-adenosyl)tetraphosphate. Adenylyl sulfate + ATP <=> Sulfate + P1,P4-Bis(5'-adenosyl)tetraphosphate (R01618, EC 2.7.7.53). Catalysed by ATP adenylyltransferase: CCDC5180_2381.

Compounds on the reference map, across all species:
ATP; ADP; CO2; Ammonia; AMP; GDP; Glycine; DNA; GTP; RNA; Glyoxylate; 3'-Phosphoadenylyl sulfate; Adenosine 3',5'-bisphosphate; Sulfate; L-Glutamine; ITP; Urea; IDP; D-Ribose 5-phosphate; 5-Phospho-alpha-D-ribose 1-diphosphate; IMP; dATP; GMP; Adenine; Carbamoyl phosphate; dADP; Oxalate; Adenosine; Adenylyl sulfate; Guanine; Hypoxanthine; dGTP; HCO3-; Inosine; ADP-ribose; Deoxyguanosine; dAMP; dGDP; dGMP; Urate; Xanthine; Guanosine; Allantoate; Deoxyadenosine; 3',5'-Cyclic AMP; (S)-Ureidoglycolate; alpha-D-Ribose 1-phosphate; Xanthosine 5'-phosphate; XTP; Oxalureate; 3',5'-Cyclic GMP; Guanosine 3',5'-bis(diphosphate); P1,P4-Bis(5'-adenosyl)tetraphosphate; P1,P4-Bis(5'-guanosyl) tetraphosphate; dIDP; dITP; 3'-AMP; Oxamate; Xanthosine; (S)-Ureidoglycine; (R)(-)-Allantoin; (S)-Allantoin; 2',3'-Cyclic AMP; N-Formiminoglycine; 5-Phosphoribosylamine; Aminoimidazole ribotide; Adenosine tetraphosphate; Inosine 5'-tetraphosphate; N6-(1,2-Dicarboxyethyl)-AMP; 5'-Phosphoribosylglycinamide; 5-Amino-4-imidazolecarboxyamide; 5'-Phosphoribosyl-N-formylglycinamide; P1,P4-Bis(5'-xanthosyl) tetraphosphate; Guanosine 3'-diphosphate 5'-triphosphate; 2-(Formamido)-N1-(5'-phosphoribosyl)acetamidine; 1-(5'-Phosphoribosyl)-5-amino-4-imidazolecarboxamide; 1-(5'-Phosphoribosyl)-5-formamido-4-imidazolecarboxamide; 1-(5-Phospho-D-ribosyl)-5-amino-4-imidazolecarboxylate; 1-(5'-Phosphoribosyl)-5-amino-4-(N-succinocarboxamide)-imidazole; 5-Aminoimidazole; Deoxyinosine; Urate-3-ribonucleoside; 5-Ureido-4-imidazole carboxylate; 5-Amino-4-imidazole carboxylate; Acetyl adenylate; Guanosine 3'-phosphate; 2',3'-Cyclic GMP; Imidazolone; 2'-Deoxyinosine 5'-phosphate; P1,P3-Bis(5'-adenosyl) triphosphate; 5'-Benzoylphosphoadenosine; 5'-Butyrylphosphoinosine; 5-Hydroxyisourate; 5-Hydroxy-2-oxo-4-ureido-2,5-dihydro-1H-imidazole-5-carboxylate; 5-Carboxyamino-1-(5-phospho-D-ribosyl)imidazole; N6-Succino-2-amino-2'-deoxyadenylate; dZMP; dZDP; dZTP; 8-Hydroxyadenine; 2,8-Dihydroxyadenine

Modules complete in this genome:
Adenine ribonucleotide biosynthesis, IMP => ADP,ATP (M00049)
Guanine ribonucleotide biosynthesis, IMP => GDP,GTP (M00050)
Deoxyribonucleotide biosynthesis, ADP/GDP/CDP/UDP => dATP/dGTP/dCTP/dUTP (M00053)
PRPP biosynthesis, ribose-5P => PRPP (M00005)

Related pathways:
Pentose phosphate pathway; Arginine biosynthesis; Alanine, aspartate and glutamate metabolism; Glycine, serine and threonine metabolism; Histidine metabolism; Glyoxylate and dicarboxylate metabolism; Thiamine metabolism; Riboflavin metabolism; Folate biosynthesis
